Folate Metabolism in an organism or community that the file does not name
Subsystem of iJL197 (jclachance/iJL208), a genome-scale metabolic model of an organism or community that the file does not name. It holds 5 reactions and 3 genes.

reaction | equation | compartment | EC | gene rule | PMID
Dihydrofolate reductase | 7,8-Dihydrofolate + Nicotinamide adenine dinucleotide phosphate ⇌ Folate + Nicotinamide adenine dinucleotide phosphate - reduced | cytosol | - | Mfl383 | -
Aminomethyltransferase | 5-Formyltetrahydrofolate + H+ ⇌ H2O + 5,10-Methenyltetrahydrofolate | cytosol | 2.1.2.10 | - | -
methenyltetrahydrofolate cyclohydrolase | H2O + 5,10-Methenyltetrahydrofolate ⇌ 10-Formyltetrahydrofolate + H+ | cytosol | 1.5.1.15, 3.5.4.9 | Mfl167 | -
methylenetetrahydrofolate dehydrogenase (NADP) | 5,10-Methylenetetrahydrofolate + Nicotinamide adenine dinucleotide phosphate ⇌ 5,10-Methenyltetrahydrofolate + Nicotinamide adenine dinucleotide phosphate - reduced | cytosol | 1.5.1.5 | Mfl167 | -
5-formethyltetrahydrofolate cyclo-ligase | 5-Formyltetrahydrofolate + ATP → ADP + 5,10-Methenyltetrahydrofolate + Phosphate | cytosol | 6.3.3.2 | Mfl250 | -

Genes: Mfl383, Mfl250, Mfl167